Transport in an organism or community that the file does not name (part 2 of 3)
Subsystem of S55_minglc_871_04-11-2021 (andreas-wagner-uzh/community-assembly-2022), a genome-scale metabolic model of an organism or community that the file does not name. It holds 775 reactions.
The model file names no subsystems; reactions are grouped by the subsystem or pathway that their identifiers have in BiGG, VMH, KEGG or MetaCyc, so a group may be only a fragment of its pathway.

272. ijo1366_T_ECOLI_1506_ARBTNtex
   H+ [periplasm] + arbtn [periplasm] → H+ [cytosol] + arbtn [extracellular space]

273. ijo1366_T_ECOLI_1769_G3PEtex
   g3pe [extracellular space] ⇌ Glycerophosphoethanolamine [periplasm]

274. ijo1366_T_ECOLI_1560_G3PEabcpp
   H2O [cytosol] + ATP [cytosol] + Glycerophosphoethanolamine [periplasm] → ADP [cytosol] + Phosphate [cytosol] + H+ [cytosol] + g3pe [cytosol]

275. ijo1366_T_ECOLI_2012_PPTtex
   ppt [extracellular space] ⇌ ppt [periplasm]

276. ijo1366_T_ECOLI_2073_XYLUtex
   xylu-L [extracellular space] ⇌ xylu-L [periplasm]

277. ijo1366_T_ECOLI_1895_XYLUt2pp
   H+ [periplasm] + xylu-L [periplasm] → H+ [cytosol] + xylu-L [cytosol]

278. ijo1366_T_ECOLI_1754_FRUtex
   fru [extracellular space] ⇌ fru [periplasm]

279. ijo1366_T_ECOLI_1755_FRUptspp
   Phosphoenolpyruvate [cytosol] + fru [periplasm] → Pyruvate [cytosol] + f1p [cytosol]

280. ijo1366_T_ECOLI_1756_FRUpts2pp
   Phosphoenolpyruvate [cytosol] + fru [periplasm] → Pyruvate [cytosol] + D-fructose-6-phosphate [cytosol]

281. ijo1366_T_ECOLI_1721_FEENTERtpp
   H+ [periplasm] + Enterochelin [cytosol] → H+ [cytosol] + enter [periplasm]

282. ijo1366_T_ECOLI_1722_FEENTERtex
   H+ [periplasm] + enter [periplasm] → H+ [cytosol] + enter [extracellular space]

283. ijo1366_T_ECOLI_1621_PGP160abcpp
   H2O [cytosol] + ATP [cytosol] + Phosphatidylglycerophosphate (dihexadecanoyl, n-C16:0) [cytosol] → ADP [cytosol] + Phosphate [cytosol] + H+ [cytosol] + pgp160 [periplasm]

284. ijo1366_T_ECOLI_1897_H2tex
   h2 [extracellular space] ⇌ h2 [periplasm]

285. ijo1366_T_ECOLI_1898_H2tpp
   h2 [periplasm] ⇌ H2 [cytosol]

286. ijo1366_ECOLI_1421_HYD3pp_nottransport
   2 H+ [cytosol] + H2 [cytosol] + 2dmmq8 [cytosol] → 2-Demethylmenaquinol 8 [cytosol] + 2 H+ [periplasm]

287. ijo1366_ECOLI_1424_TMAOR2pp_nottransport
   2-Demethylmenaquinol 8 [cytosol] + H+ [periplasm] + tmao [periplasm] → H2O [periplasm] + tma [periplasm] + 2dmmq8 [cytosol]

288. ijo1366_ECOLI_1422_NADH18pp_nottransport
   NADH [cytosol] + 4 H+ [cytosol] + 2dmmq8 [cytosol] → 2-Demethylmenaquinol 8 [cytosol] + NAD [cytosol] + 3 H+ [periplasm]

289. ijo1366_ECOLI_1423_DMSOR2pp_nottransport
   2-Demethylmenaquinol 8 [cytosol] + DMSO [periplasm] → H2O [periplasm] + Methyl sulfide [periplasm] + 2dmmq8 [cytosol]

290. ijo1366_T_ECOLI_1986_NO3tex
   no3 [extracellular space] ⇌ Nitrate [periplasm]

291. ijo1366_T_ECOLI_2041_THYMtex
   thym [extracellular space] ⇌ thym [periplasm]

292. ijo1366_ECOLI_1580_LIPAabcpp_nottransport
   H2O [cytosol] + ATP [cytosol] + lipa [cytosol] → ADP [cytosol] + Phosphate [cytosol] + H+ [cytosol] + lipa [periplasm]

293. ECOLI_1932_LIPAtex_nottransport
   lipa [periplasm] → lipa [extracellular space]

294. Lipid A transport via ABC system (periplasm to extracellular) (ijo1366_LIPAabctex)
   H2O [cytosol] + ATP [cytosol] + lipa [periplasm] → ADP [cytosol] + Phosphate [cytosol] + H+ [cytosol] + lipa [extracellular space]

295. ijo1366_T_ECOLI_1728_F6Ptex
   f6p [extracellular space] ⇌ f6p [periplasm]

296. ijo1366_T_ECOLI_1729_F6Pt6_2pp
   2 Phosphate [cytosol] + f6p [periplasm] → 2 Phosphate [periplasm] + D-fructose-6-phosphate [cytosol]

297. ijo1366_T_ECOLI_1609_PE180abcpp
   H2O [cytosol] + ATP [cytosol] + Phosphatidylethanolamine (dioctadecanoyl, n-C18:0) [cytosol] → ADP [cytosol] + Phosphate [cytosol] + H+ [cytosol] + pe180 [periplasm]

298. ijo1366_ECOLI_1474_ATPS4rpp_nottransport
   ADP [cytosol] + Phosphate [cytosol] + 4 H+ [periplasm] ⇌ H2O [cytosol] + ATP [cytosol] + 3 H+ [cytosol]

299. ijo1366_T_ECOLI_1914_ILEtex
   ile-L [extracellular space] ⇌ ile-L [periplasm]

300. ijo1366_T_ECOLI_1844_ILEt2rpp
   H+ [periplasm] + ile-L [periplasm] ⇌ H+ [cytosol] + L-Isoleucine [cytosol]

301. ijo1366_T_ECOLI_1574_ILEabcpp
   H2O [cytosol] + ATP [cytosol] + ile-L [periplasm] → ADP [cytosol] + Phosphate [cytosol] + H+ [cytosol] + L-Isoleucine [cytosol]

302. ijo1366_T_ECOLI_1954_MG2tex
   mg2 [extracellular space] ⇌ mg2 [periplasm]

303. ijo1366_T_ECOLI_1362_MG2t3_2pp
   2 H+ [cytosol] + mg2 [periplasm] ⇌ 2 H+ [periplasm] + Mg [cytosol]

304. ijo1366_T_ECOLI_1955_MG2tpp
   mg2 [periplasm] → Mg [cytosol]

305. ijo1366_T_ECOLI_1591_MG2uabcpp
   H2O [cytosol] + ATP [cytosol] + mg2 [periplasm] → ADP [cytosol] + Phosphate [cytosol] + H+ [cytosol] + Mg [cytosol]

306. ijo1366_T_ECOLI_1654_CGLYtex
   cgly [extracellular space] ⇌ cgly [periplasm]

307. ijo1366_T_ECOLI_1527_CGLYabcpp
   H2O [cytosol] + ATP [cytosol] + cgly [periplasm] → ADP [cytosol] + Phosphate [cytosol] + H+ [cytosol] + cgly [cytosol]

308. ijo1366_T_ECOLI_1916_INDOLEtex
   indole [extracellular space] ⇌ indole [periplasm]

309. ijo1366_T_ECOLI_1845_INDOLEt2rpp
   H+ [periplasm] + indole [periplasm] ⇌ H+ [cytosol] + indole [cytosol]

310. ijo1366_T_ECOLI_1837_INDOLEt2pp
   H+ [cytosol] + indole [cytosol] → H+ [periplasm] + indole [periplasm]

311. ijo1366_T_ECOLI_1469_ADNtex
   adn [extracellular space] ⇌ adn [periplasm]

312. ijo1366_T_ECOLI_1471_ADNt2rpp
   H+ [periplasm] + adn [periplasm] ⇌ H+ [cytosol] + adn [cytosol]

313. ijo1366_T_ECOLI_1470_ADNt2pp
   H+ [periplasm] + adn [periplasm] → H+ [cytosol] + adn [cytosol]

314. ijo1366_T_ECOLI_1384_12DGR160tipp
   12dgr160 [periplasm] → 1,2-Diacyl-sn-glycerol (dihexadecanoyl, n-C16:0) [cytosol]

315. ijo1366_T_ECOLI_1991_O2tpp
   O2 [periplasm] ⇌ O2 [cytosol]

316. ijo1366_T_ECOLI_1966_N2Otex
   n2o [extracellular space] ⇌ n2o [periplasm]

317. ijo1366_T_ECOLI_1967_N2Otpp
   n2o [periplasm] ⇌ n2o [cytosol]

318. ijo1366_T_ECOLI_1934_LYXtex
   lyx-L [extracellular space] ⇌ lyx-L [periplasm]

319. ijo1366_T_ECOLI_1857_LYXt2pp
   H+ [periplasm] + lyx-L [periplasm] → H+ [cytosol] + lyx-L [cytosol]

320. ijo1366_T_ECOLI_1435_HCINNMtex
   3hcinnm [extracellular space] ⇌ 3hcinnm [periplasm]

321. ijo1366_T_ECOLI_1436_HCINNMt2rpp
   3hcinnm [periplasm] + H+ [periplasm] ⇌ 3-hydroxycinnamic acid [cytosol] + H+ [cytosol]

322. ijo1366_T_ECOLI_1466_ACSERtex
   acser [extracellular space] ⇌ acser [periplasm]

323. ijo1366_T_ECOLI_1443_4HOXPACDtex
   4hoxpacd [extracellular space] ⇌ 4hoxpacd [periplasm]

324. ijo1366_T_ECOLI_1429_2AGPA141tipp
   2tdec7eg3p [periplasm] → 2-tetradec-7-enoyl-sn-glycerol 3-phosphate [cytosol]

325. ijo1366_T_ECOLI_1417_2AGPG181tipp
   2agpg181 [periplasm] → 2-Acyl-sn-glycero-3-phosphoglycerol (n-C18:1) [cytosol]

326. ijo1366_T_ECOLI_1660_CMPtex
   cmp [extracellular space] ⇌ cmp [periplasm]

327. ijo1366_T_ECOLI_2026_SO2tex
   so2 [extracellular space] ⇌ so2 [periplasm]

328. ijo1366_T_ECOLI_2027_SO2tpp
   so2 [periplasm] ⇌ so2 [cytosol]

329. ijo1366_T_ECOLI_2040_THRPtex
   thrp [extracellular space] ⇌ thrp [periplasm]

330. ijo1366_T_ECOLI_1759_FRUURtex
   fruur [extracellular space] ⇌ fruur [periplasm]

331. ijo1366_T_ECOLI_1760_FRUURt2rpp
   H+ [periplasm] + fruur [periplasm] ⇌ H+ [cytosol] + fruur [cytosol]

332. ijo1366_T_ECOLI_2053_TYRPtex
   tyrp [extracellular space] ⇌ tyrp [periplasm]

333. ijo1366_T_ECOLI_1599_PA141abcpp
   H2O [cytosol] + ATP [cytosol] + 1,2-ditetradec-7-enoyl-sn-glycerol 3-phosphate [cytosol] → ADP [cytosol] + Phosphate [cytosol] + H+ [cytosol] + pa141 [periplasm]

334. ijo1366_T_ECOLI_2035_TARTRtex
   tartr-L [extracellular space] ⇌ tartr-L [periplasm]

335. ijo1366_T_ECOLI_1577_K2L4Aabcpp
   H2O [cytosol] + ATP [cytosol] + kdo2lipid4 [cytosol] → ADP [cytosol] + Phosphate [cytosol] + H+ [cytosol] + kdo2lipid4 [periplasm]

336. T_ECOLI_1922_K2L4Atex
   kdo2lipid4 [periplasm] → kdo2-lipid iva [extracellular space]

337. KDO(2)-lipid IV A transport via ABC system (periplasm to extracellular) (ijo1366_K2L4Aabctex)
   H2O [cytosol] + ATP [cytosol] + kdo2lipid4 [periplasm] → ADP [cytosol] + Phosphate [cytosol] + H+ [cytosol] + kdo2-lipid iva [extracellular space]

338. ijo1366_T_ECOLI_1705_DINStex
   din [extracellular space] ⇌ din [periplasm]

339. ijo1366_T_ECOLI_1706_DINSt2pp
   H+ [periplasm] + din [periplasm] → H+ [cytosol] + Deoxyinosine [cytosol]

340. ijo1366_T_ECOLI_1427_2AGPA181tipp
   2odec11eg3p [periplasm] → 2-octadec-11-enoyl-sn-glycerol 3-phosphate [cytosol]

341. ijo1366_T_ECOLI_1964_MSO3tex
   mso3 [extracellular space] ⇌ mso3 [periplasm]

342. ijo1366_T_ECOLI_1593_MSO3abcpp
   H2O [cytosol] + ATP [cytosol] + mso3 [periplasm] → ADP [cytosol] + Phosphate [cytosol] + H+ [cytosol] + mso3 [cytosol]

343. ijo1366_T_ECOLI_1430_2AGPA140tipp
   2tdecg3p [periplasm] → 2-tetradecanoyl-sn-glycerol 3-phosphate [cytosol]

344. ijo1366_T_ECOLI_1925_3PEPTtex
   LalaDgluMdap [extracellular space] ⇌ LalaDgluMdap [periplasm]

345. ijo1366_ECOLI_1926_3PEPTabcpp_nottransport
   H2O [cytosol] + ATP [cytosol] + LalaDgluMdap [periplasm] → ADP [cytosol] + Phosphate [cytosol] + H+ [cytosol] + L-alanine-D-glutamate-meso-2,6-diaminoheptanedioate [cytosol]

346. ijo1366_T_ECOLI_1781_GALCTNtex
   galctn-D [extracellular space] ⇌ galctn-D [periplasm]

347. ijo1366_T_ECOLI_1782_GALCTNt2pp
   H+ [periplasm] + galctn-D [periplasm] → H+ [cytosol] + galctn-D [cytosol]

348. ijo1366_T_ECOLI_1700_DGSNtex
   dgsn [extracellular space] ⇌ Deoxyguanosine [periplasm]

349. ijo1366_T_ECOLI_1701_DGSNt2pp
   H+ [periplasm] + Deoxyguanosine [periplasm] → H+ [cytosol] + Deoxyguanosine [cytosol]

350. ijo1366_T_ECOLI_1906_HDCEAtexi
   hdcea [extracellular space] → hdcea [periplasm]

351. ijo1366_ECOLI_1532_FACOAL161t2pp_nottransport
   ATP [cytosol] + CoA [cytosol] + H+ [periplasm] + hdcea [periplasm] → PPi [cytosol] + AMP [cytosol] + H+ [cytosol] + Hexadecenoyl-CoA (n-C16:1CoA) [cytosol]

352. ijo1366_T_ECOLI_1418_2AGPA120tipp
   2ddecg3p [periplasm] → 2-dodecanoyl-sn-glycerol 3-phosphate [cytosol]

353. ijo1366_T_ECOLI_1838_Htex
   h [extracellular space] ⇌ H+ [periplasm]

354. ijo1366_T_ECOLI_1416_2AGPG180tipp
   2agpg180 [periplasm] → 2-Acyl-sn-glycero-3-phosphoglycerol (n-C18:0) [cytosol]

355. ijo1366_T_ECOLI_1901_H2Otpp
   H2O [periplasm] ⇌ H2O [cytosol]

356. T_ECOLI_1374_MPTG
   2 uaagmda [cytosol] → 2 H+ [cytosol] + 2 C03543 [cytosol] + murein5p5p [periplasm]

357. ECOLI_1965_MPTG2_nottransport
   uaagmda [cytosol] + murein5p5p [periplasm] → H+ [cytosol] + C03543 [cytosol] + murein5p5p5p [periplasm]

358. Murein polymerizing transglycosylase 2 (three linked units) (ijo1366_MPTG2)
   uaagmda [cytosol] + murein5p5p [periplasm] → H+ [cytosol] + udcpdp [cytosol] + murein5p5p5p [periplasm]

359. ijo1366_T_ECOLI_1802_GLCRtex
   glcr [extracellular space] ⇌ glcr [periplasm]

360. ijo1366_T_ECOLI_1803_GLCRt2rpp
   H+ [periplasm] + glcr [periplasm] ⇌ H+ [cytosol] + glcr [cytosol]

361. ijo1366_T_ECOLI_1472_ADOCBLtonex
   H+ [periplasm] + adocbl [extracellular space] → H+ [cytosol] + adocbl [periplasm]

362. ijo1366_T_ECOLI_1473_ADOCBLabcpp
   H2O [cytosol] + ATP [cytosol] + adocbl [periplasm] → ADP [cytosol] + Phosphate [cytosol] + H+ [cytosol] + adocbl [cytosol]

363. ijo1366_T_ECOLI_1385_12DGR161tipp
   12dgr161 [periplasm] → 1,2-Diacyl-sn-glycerol (dihexadec-9-enoyl, n-C16:1) [cytosol]

364. ECOLI_1719_ECA4COLIPAtex_nottransport
   eca4colipa [periplasm] → eca4colipa [extracellular space]

365. ijo1366_T_ECOLI_1610_PE181abcpp
   H2O [cytosol] + ATP [cytosol] + Phosphatidylethanolamine (dioctadec-11-enoyl, n-C18:1) [cytosol] → ADP [cytosol] + Phosphate [cytosol] + H+ [cytosol] + pe181 [periplasm]

366. ijo1366_T_ECOLI_2017_PTRCtex
   ptrc [extracellular space] ⇌ ptrc [periplasm]

367. ijo1366_T_ECOLI_1629_PTRCabcpp
   H2O [cytosol] + ATP [cytosol] + ptrc [periplasm] → ADP [cytosol] + Phosphate [cytosol] + H+ [cytosol] + Putrescine [cytosol]

368. ijo1366_T_ECOLI_1873_PTRCt2pp
   H+ [periplasm] + ptrc [periplasm] → H+ [cytosol] + Putrescine [cytosol]

369. ijo1366_T_ECOLI_1428_2AGPA180tipp
   2odecg3p [periplasm] → 2-octadecanoyl-sn-glycerol 3-phosphate [cytosol]

370. ijo1366_T_ECOLI_1618_PGP120abcpp
   H2O [cytosol] + ATP [cytosol] + Phosphatidylglycerophosphate (didodecanoyl, n-C12:0) [cytosol] → ADP [cytosol] + Phosphate [cytosol] + H+ [cytosol] + pgp120 [periplasm]

371. ijo1366_T_ECOLI_1439_3UMPtex
   3ump [extracellular space] ⇌ 3ump [periplasm]

372. ijo1366_T_ECOLI_1820_GLYCtpp
   glyc [cytosol] ⇌ glyc [periplasm]

373. ijo1366_T_ECOLI_1821_GLYCtex
   glyc [extracellular space] ⇌ glyc [periplasm]

374. ijo1366_T_ECOLI_1900_H2Otex
   h2o [extracellular space] ⇌ H2O [periplasm]

375. ijo1366_T_ECOLI_1382_12DGR140tipp
   12dgr140 [periplasm] → 1,2-Diacyl-sn-glycerol (ditetradecanoyl, n-C14:0) [cytosol]

376. ijo1366_T_ECOLI_1745_FEENTERtonex
   H+ [periplasm] + feenter [extracellular space] → H+ [cytosol] + feenter [periplasm]

377. ijo1366_T_ECOLI_1557_FEENTERabcpp
   H2O [cytosol] + ATP [cytosol] + feenter [periplasm] → ADP [cytosol] + Phosphate [cytosol] + H+ [cytosol] + feenter [cytosol]

378. T_ECOLI_1742_FECRMUtpp
   H+ [periplasm] + fecrm-un [cytosol] → H+ [cytosol] + fecrm-un [periplasm]

379. T_ECOLI_1743_FECRMUtex
   H+ [periplasm] + fecrm-un [periplasm] → H+ [cytosol] + fecrm-un [extracellular space]

380. Ferrichrome (minus Fe) secretion (to extracellular) (ijo1366_FECRMUtex)
   H+ [periplasm] + fecrm-un [periplasm] → H+ [cytosol] + fecrm-un [extracellular space]

381. ijo1366_T_ECOLI_2066_URItex
   uri [extracellular space] ⇌ uri [periplasm]

382. ijo1366_T_ECOLI_1889_URIt2pp
   H+ [periplasm] + uri [periplasm] → H+ [cytosol] + uri [cytosol]

383. ijo1366_T_ECOLI_1890_URIt2rpp
   H+ [periplasm] + uri [periplasm] ⇌ H+ [cytosol] + uri [cytosol]

384. ijo1366_T_ECOLI_1407_2AGPE160tipp
   2agpe160 [periplasm] → 2-Acyl-sn-glycero-3-phosphoethanolamine (n-C16:0) [cytosol]

385. ijo1366_T_ECOLI_1675_CSNtex
   csn [extracellular space] ⇌ csn [periplasm]

386. ijo1366_T_ECOLI_1676_CSNt2pp
   H+ [periplasm] + csn [periplasm] → H+ [cytosol] + csn [cytosol]

387. ijo1366_T_ECOLI_1778_GAL1Ptex
   gal1p [extracellular space] ⇌ gal1p [periplasm]

388. ijo1366_T_ECOLI_1937_MALTtexi
   malt [extracellular space] → Maltose [periplasm]

389. ijo1366_T_ECOLI_1582_MALTabcpp
   H2O [cytosol] + ATP [cytosol] + Maltose [periplasm] → ADP [cytosol] + Phosphate [cytosol] + H+ [cytosol] + Maltose [cytosol]

390. ijo1366_T_ECOLI_1691_DADNtex
   dad-2 [extracellular space] ⇌ dad-2 [periplasm]

391. ijo1366_T_ECOLI_1692_DADNt2pp
   H+ [periplasm] + dad-2 [periplasm] → H+ [cytosol] + dad-2 [cytosol]

392. ijo1366_T_ECOLI_2025_SKMtex
   skm [extracellular space] ⇌ skm [periplasm]

393. ijo1366_T_ECOLI_1878_SKMt2pp
   H+ [periplasm] + skm [periplasm] → H+ [cytosol] + skm [cytosol]

394. ijo1366_T_ECOLI_1608_PE161abcpp
   H2O [cytosol] + ATP [cytosol] + Phosphatidylethanolamine (dihexadec-9enoyl, n-C16:1) [cytosol] → ADP [cytosol] + Phosphate [cytosol] + H+ [cytosol] + pe161 [periplasm]

395. ijo1366_T_ECOLI_1702_DHAtex
   dha [extracellular space] ⇌ dha [periplasm]

396. ijo1366_T_ECOLI_1703_DHAtpp
   dha [periplasm] ⇌ dha [cytosol]

397. ijo1366_T_ECOLI_1913_IDONtex
   idon-L [extracellular space] ⇌ idon-L [periplasm]

398. ijo1366_T_ECOLI_1843_IDONt2rpp
   H+ [periplasm] + idon-L [periplasm] ⇌ H+ [cytosol] + idon-L [cytosol]

399. ijo1366_T_ECOLI_1704_DIMPtex
   dimp [extracellular space] ⇌ dimp [periplasm]

400. ijo1366_T_ECOLI_1950_METDtex
   met-D [extracellular space] ⇌ met-D [periplasm]

401. ijo1366_T_ECOLI_1587_METDabcpp
   H2O [cytosol] + ATP [cytosol] + met-D [periplasm] → ADP [cytosol] + Phosphate [cytosol] + H+ [cytosol] + met-D [cytosol]

402. ijo1366_ECOLI_2060_ULA4Ntppi_nottransport
   Undecaprenyl phosphate-4-amino-4-deoxy-L-arabinose [cytosol] → uLa4n [periplasm]

403. ijo1366_T_ECOLI_2044_TMAOtex
   tmao [extracellular space] ⇌ tmao [periplasm]

404. ijo1366_T_ECOLI_1977_NH4tpp
   nh4 [periplasm] ⇌ NH3 [cytosol]

405. ijo1366_T_ECOLI_1511_ASCBtex
   ascb-L [extracellular space] ⇌ ascb-L [periplasm]

406. ijo1366_T_ECOLI_1512_ASCBptspp
   ascb-L [periplasm] + Phosphoenolpyruvate [cytosol] → Pyruvate [cytosol] + L-ascorbate-6-phosphate [cytosol]

407. ijo1366_T_ECOLI_1415_2AGPG161tipp
   2agpg161 [periplasm] → 2-Acyl-sn-glycero-3-phosphoglycerol (n-C16:1) [cytosol]

408. ijo1366_T_ECOLI_2029_SO4tex
   so4 [extracellular space] ⇌ so4 [periplasm]

409. ijo1366_T_ECOLI_1631_SULabcpp
   H2O [cytosol] + ATP [cytosol] + so4 [periplasm] → ADP [cytosol] + Phosphate [cytosol] + Sulfate [cytosol] + H+ [cytosol]

410. Sulfate transport in via proton symport (periplasm to cytoplasm) (ijo1366_SO4t2pp)
   so4 [periplasm] + H+ [periplasm] → Sulfate [cytosol] + H+ [cytosol]

411. ijo1366_T_ECOLI_2056_UDPACGALtex
   udpacgal [extracellular space] ⇌ udpacgal [periplasm]

412. ijo1366_T_ECOLI_1994_OCDCEAtexi
   ocdcea [extracellular space] → ocdcea [periplasm]

413. ijo1366_ECOLI_1535_FACOAL181t2pp_nottransport
   ATP [cytosol] + CoA [cytosol] + H+ [periplasm] + ocdcea [periplasm] → PPi [cytosol] + AMP [cytosol] + H+ [cytosol] + Octadecenoyl-CoA (n-C18:1CoA) [cytosol]

414. ijo1366_T_ECOLI_1794_GDPtex
   gdp [extracellular space] ⇌ gdp [periplasm]

415. ijo1366_ECOLI_1540_COLIPAabcpp_nottransport
   H2O [cytosol] + ATP [cytosol] + Core oligosaccharide lipid A [cytosol] → ADP [cytosol] + Phosphate [cytosol] + H+ [cytosol] + colipa [periplasm]

416. ECOLI_1666_COLIPAtex_nottransport
   colipa [periplasm] → colipa [extracellular space]

417. Core oligosaccharide lipid A transport via ABC system (periplasm to extracellular) (ijo1366_COLIPAabctex)
   H2O [cytosol] + ATP [cytosol] + colipa [periplasm] → ADP [cytosol] + Phosphate [cytosol] + H+ [cytosol] + colipa [extracellular space]

418. ijo1366_T_ECOLI_1933_LYStex
   lys-L [extracellular space] ⇌ lys-L [periplasm]

419. ijo1366_T_ECOLI_1856_LYSt2pp
   lys-L [periplasm] + H+ [periplasm] → L-Lysine [cytosol] + H+ [cytosol]

420. ijo1366_T_ECOLI_1855_LYSt3pp
   L-Lysine [cytosol] + H+ [periplasm] → lys-L [periplasm] + H+ [cytosol]

421. ijo1366_T_ECOLI_1394_CADVtpp
   lys-L [periplasm] + H+ [periplasm] + 15dap [cytosol] → L-Lysine [cytosol] + H+ [cytosol] + 15dap [periplasm]

422. ijo1366_T_ECOLI_1395_DAPtex
   15dap [extracellular space] ⇌ 15dap [periplasm]

423. ijo1366_T_ECOLI_1581_LYSabcpp
   H2O [cytosol] + ATP [cytosol] + lys-L [periplasm] → ADP [cytosol] + Phosphate [cytosol] + L-Lysine [cytosol] + H+ [cytosol]

424. ijo1366_T_ECOLI_1397_23CCMPtex
   23ccmp [extracellular space] ⇌ 23ccmp [periplasm]

425. ijo1366_T_ECOLI_1708_DMSOtex
   dmso [extracellular space] ⇌ DMSO [periplasm]

426. ijo1366_T_ECOLI_1513_ASNtex
   asn-L [extracellular space] ⇌ asn-L [periplasm]

427. ijo1366_T_ECOLI_1514_ASNabcpp
   H2O [cytosol] + ATP [cytosol] + asn-L [periplasm] → ADP [cytosol] + Phosphate [cytosol] + H+ [cytosol] + L-Asparagine [cytosol]

428. ijo1366_T_ECOLI_1515_ASNt2rpp
   H+ [periplasm] + asn-L [periplasm] ⇌ H+ [cytosol] + L-Asparagine [cytosol]

429. ijo1366_T_ECOLI_1833_GTPtex
   gtp [extracellular space] ⇌ gtp [periplasm]

430. ijo1366_T_ECOLI_1710_DOPAtex
   dopa [extracellular space] ⇌ dopa [periplasm]

431. ijo1366_T_ECOLI_1796_GLCtex
   glc-D [extracellular space] ⇌ glc-D [periplasm]

432. ijo1366_T_ECOLI_1797_GLCt2pp
   glc-D [periplasm] + H+ [periplasm] → D-Glucose [cytosol] + H+ [cytosol]

433. ijo1366_T_ECOLI_1799_GLCptspp
   glc-D [periplasm] + Phosphoenolpyruvate [cytosol] → Pyruvate [cytosol] + D-glucose-6-phosphate [cytosol]

434. ijo1366_T_ECOLI_1565_GLCabcpp
   H2O [cytosol] + ATP [cytosol] + glc-D [periplasm] → ADP [cytosol] + Phosphate [cytosol] + D-Glucose [cytosol] + H+ [cytosol]

435. ijo1366_T_ECOLI_1396_23CAMPtex
   23camp [extracellular space] ⇌ 23camp [periplasm]

436. ijo1366_T_ECOLI_1822_GLYC2Ptex
   glyc2p [extracellular space] ⇌ glyc2p [periplasm]

437. Sn-Glycerol 2-phosphate transport via ABC system (periplasm) (ijo1366_GLYC2Pabcpp)
   H2O [cytosol] + ATP [cytosol] + glyc2p [periplasm] → ADP [cytosol] + Phosphate [cytosol] + H+ [cytosol] + Glycerol 2-phosphate; C02979 [cytosol]

438. ijo1366_T_ECOLI_1434_3GMPtex
   3gmp [extracellular space] ⇌ 3gmp [periplasm]

439. ijo1366_T_ECOLI_1664_COBALT2tex
   cobalt2 [extracellular space] ⇌ cobalt2 [periplasm]

440. ijo1366_T_ECOLI_1665_COBALT2tpp
   cobalt2 [periplasm] → Co2+ [cytosol]

441. ijo1366_T_ECOLI_1539_COBALT2abcpp
   H2O [cytosol] + ATP [cytosol] + Co2+ [cytosol] → ADP [cytosol] + Phosphate [cytosol] + H+ [cytosol] + cobalt2 [periplasm]

442. ijo1366_T_ECOLI_1663_COBALT2t3pp
   H+ [periplasm] + Co2+ [cytosol] → H+ [cytosol] + cobalt2 [periplasm]

443. ijo1366_T_ECOLI_1381_12DGR120tipp
   12dgr120 [periplasm] → 1,2-Diacyl-sn-glycerol (didodecanoyl, n-C12:0) [cytosol]

444. ijo1366_T_ECOLI_1807_GLNtex
   gln-L [extracellular space] ⇌ gln-L [periplasm]

445. ijo1366_T_ECOLI_1566_GLNabcpp
   H2O [cytosol] + ATP [cytosol] + gln-L [periplasm] → ADP [cytosol] + Phosphate [cytosol] + L-Glutamine [cytosol] + H+ [cytosol]

446. ijo1366_T_ECOLI_1402_26DAHtex
   26dap-M [extracellular space] ⇌ 26dap-M [periplasm]

447. ijo1366_T_ECOLI_1403_DAPabcpp
   H2O [cytosol] + ATP [cytosol] + 26dap-M [periplasm] → ADP [cytosol] + Phosphate [cytosol] + H+ [cytosol] + 26dap-M [cytosol]

448. ijo1366_T_ECOLI_1619_PGP140abcpp
   H2O [cytosol] + ATP [cytosol] + Phosphatidylglycerophosphate (ditetradecanoyl, n-C14:0) [cytosol] → ADP [cytosol] + Phosphate [cytosol] + H+ [cytosol] + pgp140 [periplasm]

449. ijo1366_ECOLI_2062_ECAtpp_nottransport
   Undecaprenyl-diphospho N-acetylglucosamine-N-acetylmannosaminuronate-N-acetamido-4,6-dideoxy-D-galactose [cytosol] → unagamuf [periplasm]

450. ijo1366_T_ECOLI_2000_PEAMNtex
   peamn [extracellular space] ⇌ peamn [periplasm]

451. ijo1366_T_ECOLI_2019_R5Ptex
   r5p [extracellular space] ⇌ r5p [periplasm]

452. ijo1366_T_ECOLI_1921_Ktex
   k [extracellular space] ⇌ k [periplasm]

453. ijo1366_T_ECOLI_1849_Kt2pp
   H+ [periplasm] + k [periplasm] → H+ [cytosol] + K+ [cytosol]

454. ijo1366_T_ECOLI_1576_Kabcpp
   H2O [cytosol] + ATP [cytosol] + k [periplasm] → ADP [cytosol] + Phosphate [cytosol] + H+ [cytosol] + K+ [cytosol]

455. ijo1366_T_ECOLI_2061_UMPtex
   ump [extracellular space] ⇌ ump [periplasm]

456. ijo1366_T_ECOLI_1915_IMPtex
   imp [extracellular space] ⇌ imp [periplasm]

457. ijo1366_T_ECOLI_1962_MOBDtex
   mobd [extracellular space] ⇌ mobd [periplasm]

458. ijo1366_T_ECOLI_1592_MOBDabcpp
   H2O [cytosol] + ATP [cytosol] + mobd [periplasm] → ADP [cytosol] + Phosphate [cytosol] + H+ [cytosol] + Molybdate [cytosol]

459. ijo1366_T_ECOLI_1412_2AGPG140tipp
   2agpg140 [periplasm] → 2-Acyl-sn-glycero-3-phosphoglycerol (n-C14:0) [cytosol]

460. ijo1366_T_ECOLI_1951_METtex
   met-L [extracellular space] ⇌ met-L [periplasm]

461. ijo1366_T_ECOLI_1588_METabcpp
   H2O [cytosol] + ATP [cytosol] + met-L [periplasm] → ADP [cytosol] + Phosphate [cytosol] + L-Methionine [cytosol] + H+ [cytosol]

462. ijo1366_T_ECOLI_2063_URAtex
   ura [extracellular space] ⇌ ura [periplasm]

463. ijo1366_T_ECOLI_1888_URAt2rpp
   H+ [periplasm] + ura [periplasm] ⇌ H+ [cytosol] + ura [cytosol]

464. ijo1366_T_ECOLI_1887_URAt2pp
   H+ [periplasm] + ura [periplasm] → H+ [cytosol] + ura [cytosol]

465. ijo1366_T_ECOLI_1917_INSTtex
   inost [extracellular space] ⇌ inost [periplasm]

466. T_ECOLI_1659_CLtex
   Chloride [extracellular space] ⇌ C00115 [periplasm]

467. T_ECOLI_1358_CLt3_2pp
   H+ [cytosol] + 2 C00115 [periplasm] → H+ [periplasm] + 2 C00115 [cytosol]

468. ijo1366_T_ECOLI_1432_3AMPtex
   3amp [extracellular space] ⇌ 3amp [periplasm]

469. ijo1366_T_ECOLI_1902_H2O2tex
   h2o2 [extracellular space] ⇌ h2o2 [periplasm]

470. ijo1366_T_ECOLI_1388_12PPDRtex
   12ppd-R [extracellular space] ⇌ 12ppd-R [periplasm]

471. ijo1366_T_ECOLI_1389_12PPDRtpp
   12ppd-R [periplasm] ⇌ 12ppd-R [cytosol]

472. ijo1366_T_ECOLI_1613_PG141abcpp
   H2O [cytosol] + ATP [cytosol] + Phosphatidylglycerol (ditetradec-7-enoyl, n-C14:1) [cytosol] → ADP [cytosol] + Phosphate [cytosol] + H+ [cytosol] + pg141 [periplasm]

473. ijo1366_T_ECOLI_1770_G3PGtex
   g3pg [extracellular space] ⇌ g3pg [periplasm]

474. ijo1366_T_ECOLI_1561_G3PGabcpp
   H2O [cytosol] + ATP [cytosol] + g3pg [periplasm] → ADP [cytosol] + Phosphate [cytosol] + H+ [cytosol] + Glycerophosphoglycerol [cytosol]

475. T_ECOLI_1049_DM_HMFURN
   4-hydroxy-5-methyl-3(2H)-furanone [cytosol] → 4-hydroxy-5-methyl-3(2H)-furanone [extracellular space]

476. ijo1366_T_ECOLI_1602_PA180abcpp
   H2O [cytosol] + ATP [cytosol] + 1,2-dioctadecanoyl-sn-glycerol 3-phosphate [cytosol] → ADP [cytosol] + Phosphate [cytosol] + H+ [cytosol] + pa180 [periplasm]

477. ijo1366_T_ECOLI_1974_NACtex
   nac [extracellular space] ⇌ nac [periplasm]

478. ijo1366_T_ECOLI_1975_NACtpp
   nac [periplasm] → Niacin [cytosol]

479. ijo1366_T_ECOLI_2030_SPMDtex
   spmd [extracellular space] ⇌ spmd [periplasm]

480. ijo1366_T_ECOLI_1632_SPMDabcpp
   H2O [cytosol] + ATP [cytosol] + spmd [periplasm] → ADP [cytosol] + Phosphate [cytosol] + H+ [cytosol] + Spermidine [cytosol]

481. Spermidine transport out via proton antiport (periplasm) (ijo1366_SPMDt3pp)
   H+ [periplasm] + Spermidine [cytosol] → H+ [cytosol] + spmd [periplasm]

482. ijo1366_T_ECOLI_2051_TYMtex
   tym [extracellular space] ⇌ tym [periplasm]

483. ijo1366_T_ECOLI_1667_CPGNUtpp
   H+ [periplasm] + cpgn-un [cytosol] → H+ [cytosol] + cpgn-un [periplasm]

484. ijo1366_T_ECOLI_1668_CPGNUtex
   H+ [periplasm] + cpgn-un [periplasm] → H+ [cytosol] + cpgn-un [extracellular space]

485. ijo1366_T_ECOLI_1696_DCYTtex
   dcyt [extracellular space] ⇌ dcyt [periplasm]

486. ijo1366_T_ECOLI_1697_DCYTt2pp
   H+ [periplasm] + dcyt [periplasm] → H+ [cytosol] + Deoxycytidine [cytosol]

487. ijo1366_T_ECOLI_1383_12DGR141tipp
   12dgr141 [periplasm] → 1,2-Diacyl-sn-glycerol (ditetradec-7-enoyl, n-C14:1) [cytosol]

488. ijo1366_T_ECOLI_2011_PPPNtex
   pppn [extracellular space] ⇌ Phenylpropanoate [periplasm]

489. ijo1366_T_ECOLI_1870_PPPNt2rpp
   H+ [periplasm] + Phenylpropanoate [periplasm] ⇌ H+ [cytosol] + Phenylpropanoate [cytosol]

490. ijo1366_T_ECOLI_1791_GAMAN6Ptex
   gam6p [extracellular space] ⇌ gam6p [periplasm]

491. ijo1366_T_ECOLI_1792_GAM6Pt6_2pp
   2 Phosphate [cytosol] + gam6p [periplasm] → 2 Phosphate [periplasm] + gam6p [cytosol]

492. ijo1366_T_ECOLI_1646_CA2t3pp
   Ca2+ [cytosol] + H+ [periplasm] → ca2 [periplasm] + H+ [cytosol]

493. ijo1366_T_ECOLI_1738_FE3DHBZStonex
   H+ [periplasm] + fe3dhbzs [extracellular space] → H+ [cytosol] + fe3dhbzs [periplasm]

494. ijo1366_T_ECOLI_1554_FE3DHBZSabcpp
   H2O [cytosol] + ATP [cytosol] + fe3dhbzs [periplasm] → ADP [cytosol] + Phosphate [cytosol] + H+ [cytosol] + fe3dhbzs [cytosol]

495. ijo1366_T_ECOLI_1956_MINOHPtexi
   minohp [extracellular space] → minohp [periplasm]

496. ijo1366_T_ECOLI_2049_TTDCEAtexi
   ttdcea [extracellular space] → ttdcea [periplasm]

497. ijo1366_ECOLI_1538_FACOAL141t2pp_nottransport
   ATP [cytosol] + CoA [cytosol] + H+ [periplasm] + ttdcea [periplasm] → PPi [cytosol] + AMP [cytosol] + H+ [cytosol] + Tetradecenoyl-CoA (n-C14:1CoA) [cytosol]

498. ijo1366_T_ECOLI_2024_SERtex
   ser-L [extracellular space] ⇌ ser-L [periplasm]

499. ijo1366_T_ECOLI_1795_GLCtexi
   glc-D [extracellular space] → glc-D [periplasm]

500. ijo1366_T_ECOLI_2048_TTDCAtexi
   ttdca [extracellular space] → ttdca [periplasm]

501. ijo1366_ECOLI_1537_FACOAL140t2pp_nottransport
   ATP [cytosol] + CoA [cytosol] + H+ [periplasm] + ttdca [periplasm] → PPi [cytosol] + AMP [cytosol] + H+ [cytosol] + tdcoa [cytosol]

502. ijo1366_T_ECOLI_1695_DCMPtex
   dcmp [extracellular space] ⇌ dcmp [periplasm]

503. ijo1366_T_ECOLI_1624_PGP181abcpp
   H2O [cytosol] + ATP [cytosol] + Phosphatidylglycerophosphate (dioctadec-11-enoyl, n-C18:1) [cytosol] → ADP [cytosol] + Phosphate [cytosol] + H+ [cytosol] + pgp181 [periplasm]

504. ijo1366_T_ECOLI_1949_MELIBtex
   melib [extracellular space] ⇌ melib [periplasm]

505. ijo1366_T_ECOLI_1859_MELIBt2pp
   H+ [periplasm] + melib [periplasm] → H+ [cytosol] + melib [cytosol]

506. ijo1366_T_ECOLI_1858_MELIBt3ipp
   H+ [periplasm] + melib [cytosol] → H+ [cytosol] + melib [periplasm]

507. ijo1366_T_ECOLI_1607_PE160abcpp
   H2O [cytosol] + ATP [cytosol] + Phosphatidylethanolamine (dihexadecanoyl, n-C16:0) [cytosol] → ADP [cytosol] + Phosphate [cytosol] + H+ [cytosol] + pe160 [periplasm]

508. ijo1366_T_ECOLI_1905_HDCAtexi
   hdca [extracellular space] → hdca [periplasm]

509. ijo1366_ECOLI_1531_FACOAL160t2pp_nottransport
   ATP [cytosol] + CoA [cytosol] + H+ [periplasm] + hdca [periplasm] → PPi [cytosol] + AMP [cytosol] + H+ [cytosol] + Palmitoyl-CoA [cytosol]

510. ijo1366_T_ECOLI_1920_ISETACtex
   isetac [extracellular space] ⇌ isetac [periplasm]

511. ijo1366_T_ECOLI_1575_ISETACabcpp
   H2O [cytosol] + ATP [cytosol] + isetac [periplasm] → ADP [cytosol] + Phosphate [cytosol] + H+ [cytosol] + isetac [cytosol]

512. ijo1366_T_ECOLI_1942_MALTTTRtexi
   maltttr [extracellular space] → maltttr [periplasm]

513. ijo1366_T_ECOLI_1586_MALTTTRabcpp
   H2O [cytosol] + ATP [cytosol] + maltttr [periplasm] → ADP [cytosol] + Phosphate [cytosol] + H+ [cytosol] + maltttr [cytosol]

514. T_ECOLI_1746_FEOXAMUtpp
   H+ [periplasm] + feoxam-un [cytosol] → H+ [cytosol] + feoxam-un [periplasm]

515. T_ECOLI_1747_FEOXAMUtex
   H+ [periplasm] + feoxam-un [periplasm] → H+ [cytosol] + feoxam-un [extracellular space]

516. Ferroxamine (minus Fe3) secretion (to extracellular) (ijo1366_FEOXAMUtex)
   H+ [periplasm] + feoxam-un [periplasm] → H+ [cytosol] + feoxam-un [extracellular space]

517. ijo1366_T_ECOLI_1995_OCTAtex
   octanoate [extracellular space] ⇌ octa [periplasm]

518. ijo1366_ECOLI_1536_FACOAL80t2pp_nottransport
   ATP [cytosol] + CoA [cytosol] + H+ [periplasm] + octa [periplasm] → PPi [cytosol] + AMP [cytosol] + H+ [cytosol] + occoa [cytosol]

519. ijo1366_T_ECOLI_1494_AMPtex
   amp [extracellular space] ⇌ amp [periplasm]

520. ijo1366_T_ECOLI_1717_DURItex
   duri [extracellular space] ⇌ duri [periplasm]

521. ijo1366_T_ECOLI_1718_DURIt2pp
   H+ [periplasm] + duri [periplasm] → H+ [cytosol] + Deoxyuridine [cytosol]

522. ijo1366_T_ECOLI_2020_RIBtex
   rib-D [extracellular space] ⇌ rib-D [periplasm]

523. ijo1366_T_ECOLI_1630_RIBabcpp
   H2O [cytosol] + ATP [cytosol] + rib-D [periplasm] → ADP [cytosol] + Phosphate [cytosol] + H+ [cytosol] + rib-D [cytosol]

524. ijo1366_T_ECOLI_1370_THD2pp
   NADH [cytosol] + NADP [cytosol] + 2 H+ [periplasm] → NAD [cytosol] + NADPH [cytosol] + 2 H+ [cytosol]

525. ijo1366_T_ECOLI_1480_BALAtex
   ala-B [extracellular space] ⇌ ala-B [periplasm]

526. ijo1366_T_ECOLI_1481_BALAt2pp
   H+ [periplasm] + ala-B [periplasm] → H+ [cytosol] + ala-B [cytosol]

527. ijo1366_T_ECOLI_2058_UDPGALtex
   udpgal [extracellular space] ⇌ udpgal [periplasm]

528. ijo1366_T_ECOLI_1444_5DGLCNtex
   5dglcn [extracellular space] ⇌ 5dglcn [periplasm]

529. ijo1366_T_ECOLI_1445_5DGLCNt2rpp
   H+ [periplasm] + 5dglcn [periplasm] ⇌ H+ [cytosol] + 5dglcn [cytosol]

530. ijo1366_T_ECOLI_1952_METSOX2tex
   metsox-R-L [extracellular space] ⇌ metsox-R-L [periplasm]

531. T_ECOLI_1589_METSOX2abcpp
   H2O [cytosol] + ATP [cytosol] + metsox-R-L [periplasm] → ADP [cytosol] + Phosphate [cytosol] + H+ [cytosol] + metsox-R-L [cytosol]

532. L-methionine R-oxide transport via ABC system (periplasm) (ijo1366_METSOX2abcpp)
   H2O [cytosol] + ATP [cytosol] + metsox-R-L [periplasm] → ADP [cytosol] + Phosphate [cytosol] + H+ [cytosol] + L-methionine-R-sulfoxide; C15998 [cytosol]

533. ijo1366_T_ECOLI_2057_UDPGtex
   udpg [extracellular space] ⇌ udpg [periplasm]

534. ijo1366_T_ECOLI_1832_GTHRDtex
   gthrd [extracellular space] ⇌ gthrd [periplasm]

535. ijo1366_T_ECOLI_1571_GTHRDabcpp
   H2O [cytosol] + ATP [cytosol] + gthrd [periplasm] → ADP [cytosol] + Phosphate [cytosol] + GSH [cytosol] + H+ [cytosol]